A KEGG organism pathway
Organism: Rhodococcus sp. JVH1 (Prokaryotes > Bacteria > Actinomycetota > Rhodococcus)
Genes are placed on KEGG's reference pathway by orthology. The organism may not use every step.
Only part of this genome's gene assignments is listed here.

[Reactions]
- L-Methionine => S-Adenosyl-L-methionine. Orthophosphate + Diphosphate + S-Adenosyl-L-methionine <=> ATP + L-Methionine + H2O (R00177, EC 2.5.1.6). Catalysed by S-adenosylmethionine synthetase: metK (JVH1_00695).
- cis-beta-D-Glucosyl-2-hydroxycinnamate => cis-2-Hydroxycinnamate. cis-beta-D-Glucosyl-2-hydroxycinnamate + H2O <=> cis-2-Hydroxycinnamate + D-Glucose (R04998, EC 3.2.1.21). Catalysed by beta-glucosidase: JVH1_22260; beta-glucosidase: JVH1_32565.
- 3-Dehydroshikimate => 3,5-Dehydroshikimate. 3-Dehydroshikimate + NADP+ <=> 3,5-Dehydroshikimate + NADPH + H+ (R12885, EC 1.1.1.25). Catalysed by shikimate dehydrogenase: JVH1_29520.

This pathway is Biosynthesis of various plant secondary metabolites - Rhodococcus sp. JVH1.
KEGG pathway rhoj00999
Class: Metabolism > Biosynthesis of other secondary metabolites
